Tryptophan metabolism in an organism or community that the file does not name
Subsystem of 515619.6.PATRIC.KEGGprot.bhi (csbl/cdifficile_diet_interactions), a genome-scale metabolic model of an organism or community that the file does not name. It holds 6 reactions and 4 genes.
The model file names no subsystems; reactions are grouped by the subsystem or pathway that their identifiers have in BiGG, VMH, KEGG or MetaCyc, so a group may be only a fragment of its pathway.
Gene identifiers with a prefix, such as vei:Veis_0353, appear to be sequence matches in KEGG and can belong to other species.

1. Indole Acetamide Hydrolase (rxn38702_c), EC 3.5.1.4
   Indole-3-acetamide + H2O → Indoleacetate + NH3  (cytosol)
   Genes: vei:Veis_0353 or lagg:B0E33_10030

2. Tryptamine:Oxygen Oxidoreductase(Deaminating) (rxn31773_c), EC 1.4.3.22, 1.4.3.4, 1.4.3.6
   Tryptamine + H2O + O2 → Indoleacetaldehyde + NH3 + H2O2  (cytosol)
   Genes: rrs:RoseRS_2594

3. Serotonin Oxidase (rxn21114_c), EC 1.4.3.4
   Serotonin + H2O + O2 → 5-Hydroxyindoleacetaldehyde + NH3 + H2O2  (cytosol)
   Genes: rrs:RoseRS_2594

4. 3-Hydroxykynurenamine:Oxygen Oxidoreductase(Deaminating)(Flavin-Containing) (rxn03358_c), EC 1.4.3.4
   3-Hydroxykynurenamine + O2 → Quinoline-4,8-diol + NH3 + H2O2  (cytosol)
   Genes: rrs:RoseRS_2594

5. 5-Hydroxykynurenamine:Oxygen Oxidoreductase(Deaminating)(Flavin-Containing) (rxn03359_c), EC 1.4.3.4
   5-Hydroxykynurenamine + O2 → Quinoline-4,6-diol + NH3 + H2O2  (cytosol)
   Genes: rrs:RoseRS_2594

6. Hydorogen-peroxide:hydrogen-peroxide oxidoreductase (rxn11962_c), EC 1.11.1.21, 1.11.1.6
   2 3-Hydroxyanthranilate + 4 O2 → 2 O2- + Cinnavalininate + 2 H2O2 + 2 H+  (cytosol)
   Genes: rsa:RSal33209_0845

Genes: vei:Veis_0353, lagg:B0E33_10030, rrs:RoseRS_2594, rsa:RSal33209_0845